One subsystem of Path2Models BMID000000142284, a genome-scale metabolic model of Streptomyces cattleya (strain ATCC 35852 / DSM 46488 / JCM 4925 / NBRC 14057 / NRRL 8057): 3 reactions and 8 genes.
The model assigns no subsystems; reactions are grouped by the KEGG pathway of their KEGG reaction, so a group may be only a fragment of its pathway. Arrows are two-way because the pipeline did not curate directions.

reaction | equation | compartment | EC | gene rule | PMID
3-hydroxy-5-methylhex-4-enoyl-CoA:NAD+ oxidoreductase | H(+) + NADH(2-) + 5-methyl-3-oxo-4-hexenoyl-CoA <-> 3-hydroxy-5-methylhex-4-enoyl-CoA + NAD(+) | intracellular | 1.1.1.35 | SCATT_50990 | -
3-hydroxy-5-methylhex-4-enoyl-CoA hydro-lyase | H2O + (2E)-5-methylhexa-2,4-dienoyl-CoA <-> 3-hydroxy-5-methylhex-4-enoyl-CoA | intracellular | 4.2.1.-, 4.2.1.17 | SCATT_07560 or SCATT_49140 or SCATT_50990 or SCATT_54490 or SCATT_56180 or SCATT_56240 or SCATT_p09830 | -
3-hydroxy-3-(4-methylpent-3-en-1-yl)glutaryl-CoA acetate-lyase (7-methyl-3-oxooct-6-enoyl-CoA-forming) | 4 H(+) + acetate + 7-methyl-3-oxooct-6-enoyl-CoA OK <-> 4 H(+) + 3-hydroxy-3-(4-methylpent-3-en-1-yl)glutaryl-CoA(5-) | intracellular | 4.1.3.26, 4.1.3.4 | SCATT_18510 | -

Subsystem: Geraniol degradation